Organism: Caenorhabditis elegans
Category: Metabolic

Description:
A triglyceride (TG, triacylglycerol, TAG, or triacylglyceride) is an ester derived from glycerol and three fatty acids. Triglycerides are the main constituents of body fat in humans and other animals, as well as vegetable fat (Wikipedia). De novo biosynthesis of triglycerides is also known as the phosphatidic acid pathway. All membrane-localized enzymes are coloured dark green in the image. First, dihydroxyacetone phosphate (or glycerone phosphate) from glycolysis is used by the cytoplasmic enzyme glycerol-3-phosphate dehydrogenase [NAD(+)] to synthesize sn-glycerol 3-phosphate. Second, the mitochondrial outer membrane enzyme glycerol-3-phosphate acyltransferase esterifies an acyl-group to the sn-1 position of sn-glycerol 3-phosphate to form 1-acyl-sn-glycerol 3-phosphate (lysophosphatidic acid or LPA). The next three steps are localized to the endoplasmic reticulum membrane. The enzyme 1-acyl-sn-glycerol-3-phosphate acyltransferase converts LPA into phosphatidic acid (1,2-diacyl-sn-glycerol 3-phosphate) by esterifying an acyl-group to the sn-2 position of the glycerol backbone. Next, phosphatidate phosphatase catalyzes the conversion of phosphatidic acid into diacylglycerol. Last, the enzyme diacylglycerol O-acyltransferase synthesizes triacylglycerol from diacylglycerol and a fatty acyl-CoA.

Proteins:
Probable glycerol-3-phosphate dehydrogenase 2 (gpdh-2, P34517); O-acyltransferase (mboa-2, Q9NCE1); LiPIN (Mammalian lipodystrophy associated) homolog (lpin-1, Q9XXT5); Putative 1-acyl-sn-glycerol-3-phosphate acyltransferase acl-1 (acl-1, Q93841); Probable glycerol-3-phosphate acyltransferase, mitochondrial (acl-6, Q22949)

Metabolites:
Arachidonyl-CoA; Coenzyme A; DG(18:2(9Z,12Z)/18:3(6Z,9Z,12Z)/0:0); Dihydroxyacetone phosphate; Glycerol 3-phosphate; Hydrogen Ion; LPA(18:2(9Z,12Z)/0:0); Linoleoyl-CoA; NAD; NADH; PA(18:2(9Z,12Z)/18:3(6Z,9Z,12Z)); Phosphate; TG(18:2(9Z,12Z)/18:3(6Z,9Z,12Z)/20:4(5Z,8Z,11Z,14Z)); Water; gamma-Linolenoyl-CoA

Reactions:
1. NADH + Dihydroxyacetone phosphate + Hydrogen Ion => NAD + Glycerol 3-phosphate; catalysed by Glycerol-3-phosphate dehydrogenase [NAD(+)], cytoplasmic (gpdh-2)
2. Linoleoyl-CoA + Glycerol 3-phosphate => Coenzyme A + LPA(18:2(9Z,12Z)/0:0); catalysed by Probable glycerol-3-phosphate acyltransferase, mitochondrial (acl-6)
3. Transport: LPA(18:2(9Z,12Z)/0:0) [Mitochondrial Outer Membrane] => LPA(18:2(9Z,12Z)/0:0) [Endoplasmic Reticulum Membrane]
4. LPA(18:2(9Z,12Z)/0:0) + gamma-Linolenoyl-CoA => Coenzyme A + PA(18:2(9Z,12Z)/18:3(6Z,9Z,12Z)); catalysed by Putative 1-acyl-sn-glycerol-3-phosphate acyltransferase acl-1 (acl-1)
5. PA(18:2(9Z,12Z)/18:3(6Z,9Z,12Z)) + Water => DG(18:2(9Z,12Z)/18:3(6Z,9Z,12Z)/0:0) + Phosphate; catalysed by LiPIN (Mammalian lipodystrophy associated) homolog (lpin-1)
6. DG(18:2(9Z,12Z)/18:3(6Z,9Z,12Z)/0:0) + Arachidonyl-CoA => Coenzyme A + TG(18:2(9Z,12Z)/18:3(6Z,9Z,12Z)/20:4(5Z,8Z,11Z,14Z)); catalysed by O-acyltransferase (mboa-2)

Linked pathways:
Glycolysis via Dihydroxyacetone phosphate

Pathway: De Novo Triacylglycerol Biosynthesis TG(18:2(9Z,12Z)/18:3(6Z,9Z,12Z)/20:4(5Z,8Z,11Z,14Z)) (SMP0086253, PW087272)